A KEGG organism pathway
Organism: Helicobacter pylori HPAG1 (Prokaryotes > Bacteria > Campylobacterota > Helicobacter)
Derived from the reference map by orthology, which does not show that the pathway is active here.

[Reactions]
- di-trans,poly-cis-Undecaprenyl diphosphate => di-trans,poly-cis-Undecaprenyl phosphate. di-trans,poly-cis-Undecaprenyl diphosphate + H2O <=> di-trans,poly-cis-Undecaprenyl phosphate + Orthophosphate (R05627, EC 3.6.1.27). Catalysed by undecaprenyl-diphosphatase: HPAG1_0834.

This pathway is Teichoic acid biosynthesis - Helicobacter pylori HPAG1.
KEGG pathway hpa00552
Class: Metabolism > Glycan biosynthesis and metabolism
